Pathway: Lysine biosynthesis - Methanosarcina sp. Kolksee
KEGG pathway mek00300
Organism: Methanosarcina sp. Kolksee (Prokaryotes > Archaea > Methanobacteriota > Methanosarcina)
Derived from the reference map by orthology, which does not show that the pathway is active here.
Class: Metabolism > Amino acid metabolism

Lysine biosynthesis, DAP aminotransferase pathway, aspartate => lysine (module M00527, partly present):
Step 1: L-Aspartate => 4-Phospho-L-aspartate. ATP + L-Aspartate <=> ADP + 4-Phospho-L-aspartate (R00480, EC 2.7.2.4). Catalysed by aspartate kinase: MSKOL_3340.
Step 2: 4-Phospho-L-aspartate => L-Aspartate 4-semialdehyde. L-Aspartate 4-semialdehyde + Orthophosphate + NADP+ <=> 4-Phospho-L-aspartate + NADPH + H+ (R02291, EC 1.2.1.11). Catalysed by aspartate-semialdehyde dehydrogenase: MSKOL_0286.
Step 3: L-Aspartate 4-semialdehyde => (2S,4S)-4-Hydroxy-2,3,4,5-tetrahydrodipicolinate. L-Aspartate 4-semialdehyde + Pyruvate <=> (2S,4S)-4-Hydroxy-2,3,4,5-tetrahydrodipicolinate + H2O (R10147, EC 4.3.3.7). Catalysed by 4-hydroxy-tetrahydrodipicolinate synthase: MSKOL_0118.
Step 4: (2S,4S)-4-Hydroxy-2,3,4,5-tetrahydrodipicolinate => 2,3,4,5-Tetrahydrodipicolinate. 2,3,4,5-Tetrahydrodipicolinate + NAD+ + H2O <=> (2S,4S)-4-Hydroxy-2,3,4,5-tetrahydrodipicolinate + NADH + H+ (R04198, EC 1.17.1.8). Catalysed by 4-hydroxy-tetrahydrodipicolinate reductase: MSKOL_0117. Alternatively: 2,3,4,5-Tetrahydrodipicolinate + NADP+ + H2O <=> (2S,4S)-4-Hydroxy-2,3,4,5-tetrahydrodipicolinate + NADPH + H+ (R04199, EC 1.17.1.8). Catalysed by 4-hydroxy-tetrahydrodipicolinate reductase: MSKOL_0117.
Step 5: 2,3,4,5-Tetrahydrodipicolinate <=> LL-2,6-Diaminoheptanedioate. LL-2,6-Diaminoheptanedioate + 2-Oxoglutarate <=> 2,3,4,5-Tetrahydrodipicolinate + L-Glutamate + H2O (R07613, EC 2.6.1.83). Catalysed by LL-diaminopimelate aminotransferase: MSKOL_1693.
Step 6: LL-2,6-Diaminoheptanedioate <=> meso-2,6-Diaminoheptanedioate. Reaction R02735. No gene is listed for this step.
Step 7: meso-2,6-Diaminoheptanedioate => L-Lysine. meso-2,6-Diaminoheptanedioate <=> L-Lysine + CO2 (R00451, EC 4.1.1.20). Catalysed by diaminopimelate decarboxylase: MSKOL_2579.

Further reactions:
- 2-Oxoglutarate + Acetyl-CoA => (R)-2-Hydroxybutane-1,2,4-tricarboxylate. Acetyl-CoA + H2O + 2-Oxoglutarate <=> (R)-2-Hydroxybutane-1,2,4-tricarboxylate + CoA (R00271, EC 2.3.3.14). Catalysed by methanogen homocitrate synthase: MSKOL_2008.
- (R)-2-Hydroxybutane-1,2,4-tricarboxylate <=> (Z)-But-1-ene-1,2,4-tricarboxylate. (R)-2-Hydroxybutane-1,2,4-tricarboxylate <=> (Z)-But-1-ene-1,2,4-tricarboxylate + H2O (R03444, EC 4.2.1.114). Catalysed by methanogen homoaconitase large subunit: MSKOL_1122; methanogen homoaconitase small subunit: MSKOL_0668, MSKOL_2220.
- (Z)-But-1-ene-1,2,4-tricarboxylate <=> Homoisocitrate. Homoisocitrate <=> (Z)-But-1-ene-1,2,4-tricarboxylate + H2O (R04371, EC 4.2.1.114). Catalysed by methanogen homoaconitase large subunit: MSKOL_1122; methanogen homoaconitase small subunit: MSKOL_0668, MSKOL_2220.
- Homoisocitrate <=> 2-Oxoadipate. Homoisocitrate + NAD+ <=> 2-Oxoadipate + CO2 + NADH + H+ (R01934, EC 1.1.1.87). Catalysed by methanogen homoisocitrate dehydrogenase: MSKOL_0664.
- N-Succinyl-2-L-amino-6-oxoheptanedioate <=> N-Succinyl-LL-2,6-diaminoheptanedioate. N-Succinyl-LL-2,6-diaminoheptanedioate + 2-Oxoglutarate <=> N-Succinyl-2-L-amino-6-oxoheptanedioate + L-Glutamate (R04475, EC 2.6.1.17). Catalysed by acetylornithine/N-succinyldiaminopimelate aminotransferase: MSKOL_1247, MSKOL_3349.
- L-Lysine <=> (2R,3R)-3-Methylornithine (R10010, EC 5.4.99.58). Catalysed by methylornithine synthase: MSKOL_3319.
- (2R,3R)-3-Methylornithine + L-Lysine => (2R,3R)-3-Methylornithinyl-N6-lysine. L-Lysine + (2R,3R)-3-Methylornithine + ATP <=> (2R,3R)-3-Methylornithinyl-N6-lysine + Products of ATP breakdown (R10011, EC 6.3.2.59). Catalysed by 3-methylornithine--L-lysine ligase: MSKOL_3318.
- (2R,3R)-3-Methylornithinyl-N6-lysine => (2R,3R)-3-Methylglutamyl-5-semialdehyde-N6-lysine. (2R,3R)-3-Methylornithinyl-N6-lysine + NAD+ + H2O <=> (2R,3R)-3-Methylglutamyl-5-semialdehyde-N6-lysine + Ammonia + NADH + H+ (R10012, EC 1.4.1.-). Catalysed by 3-methylornithyl-N6-L-lysine dehydrogenase: MSKOL_3317.
- L-Homoserine <=> L-Aspartate 4-semialdehyde. L-Homoserine + NAD+ <=> L-Aspartate 4-semialdehyde + NADH + H+ (R01773, EC 1.1.1.3). Catalysed by homoserine dehydrogenase: MSKOL_2482.
- L-Homoserine <=> L-Aspartate 4-semialdehyde. L-Homoserine + NADP+ <=> L-Aspartate 4-semialdehyde + NADPH + H+ (R01775, EC 1.1.1.3). Catalysed by homoserine dehydrogenase: MSKOL_2482.

Compounds on the reference map, across all species:
Acetyl-CoA; 2-Oxoglutarate; L-Lysine; L-Aspartate; L-Homoserine; 2-Oxoadipate; L-Aspartate 4-semialdehyde; N6-(L-1,3-Dicarboxypropyl)-L-lysine; LL-2,6-Diaminoheptanedioate; meso-2,6-Diaminoheptanedioate; L-2-Aminoadipate; (R)-2-Hydroxybutane-1,2,4-tricarboxylate; 4-Phospho-L-aspartate; L-2-Amino-6-oxoheptanedioate; 2,3,4,5-Tetrahydrodipicolinate; (Z)-But-1-ene-1,2,4-tricarboxylate; L-2-Aminoadipate 6-semialdehyde; N6-Acetyl-LL-2,6-diaminoheptanedioate; N-Succinyl-LL-2,6-diaminoheptanedioate; N-Succinyl-2-L-amino-6-oxoheptanedioate; UDP-N-acetylmuramoyl-L-alanyl-gamma-D-glutamyl-meso-2,6-diaminopimelate; UDP-N-acetylmuramoyl-L-alanyl-D-glutamyl-6-carboxy-L-lysyl-D-alanyl-D-alanine; alpha-Aminoadipoyl-S-acyl enzyme; N-Acetyl-L-2-amino-6-oxopimelate; L-2-Aminoadipate adenylate; Homoisocitrate; L-Pyrrolysine; LysW-gamma-L-alpha-aminoadipate; LysW-gamma-L-alpha-aminoadipyl 6-phosphate; LysW-gamma-L-alpha-aminoadipate 6-semialdehyde; LysW-gamma-L-lysine; (2S,4S)-4-Hydroxy-2,3,4,5-tetrahydrodipicolinate; (2R,3R)-3-Methylornithine; (2R,3R)-3-Methylornithinyl-N6-lysine; (2R,3R)-3-Methylglutamyl-5-semialdehyde-N6-lysine

Modules complete in this genome:
- 2-Oxocarboxylic acid chain extension, 2-oxoglutarate => 2-oxoadipate => 2-oxopimelate => 2-oxosuberate (M00608)

Related pathways:
- Glycolysis / Gluconeogenesis; Citrate cycle (TCA cycle); Alanine, aspartate and glutamate metabolism; Glycine, serine and threonine metabolism; Lysine degradation; Pyruvate metabolism
